Glycolysis / Gluconeogenesis in Porphyromonas asaccharolytica
Subsystem of 28123.0 (lanl/friendlyNets), a genome-scale metabolic model of Porphyromonas asaccharolytica. It holds 8 reactions and 8 genes.
The model file names no subsystems; reactions are grouped by the subsystem or pathway that their identifiers have in BiGG, VMH, KEGG or MetaCyc, so a group may be only a fragment of its pathway.

1. ATP:oxaloacetate carboxy-lyase (transphosphorylating;phosphoenolpyruvate-forming), EC 4.1.1.49
   Oxaloacetate + ATP → CO2 + Phosphoenolpyruvate + ADP  (cytosol)
   Genes: EFR34787.1

2. 2-phospho-D-glycerate hydro-lyase (phosphoenolpyruvate-forming), EC 4.2.1.11
   2-Phospho-D-glycerate ⇌ H2O + Phosphoenolpyruvate  (cytosol)
   Genes: EFR34727.1

3. D-Glyceraldehyde-3-phosphate:NAD+ oxidoreductase(phosphorylating), EC 1.2.1.12, 1.2.1.59
   Glyceraldehyde3-phosphate + NAD + Phosphate ⇌ 1,3-Bisphospho-D-glycerate + NADH + H+  (cytosol)
   Genes: EFR33914.1

4. ATP:3-phospho-D-glycerate 1-phosphotransferase, EC 2.7.2.3
   3-Phosphoglycerate + ATP ⇌ ADP + 1,3-Bisphospho-D-glycerate  (cytosol)
   Genes: EFR35208.1

5. beta-D-Glucose 6-phosphate ketol-isomerase, EC 5.3.1.9
   beta-D-Glucose 6-phosphate ⇌ D-fructose-6-phosphate  (cytosol)
   Genes: EFR34578.1

6. D-glyceraldehyde-3-phosphate aldose-ketose-isomerase, EC 5.3.1.1
   Glyceraldehyde3-phosphate ⇌ Glycerone-phosphate  (cytosol)
   Genes: EFR34870.1

7. 2-Phospho-D-glycerate 2,3-phosphomutase, EC 5.4.2.1, 5.4.2.11, 5.4.2.12
   2-Phospho-D-glycerate ⇌ 3-Phosphoglycerate  (cytosol)
   Genes: EFR34696.1

8. alpha-D-Glucose 1-phosphate 1,6-phosphomutase, EC 5.4.2.2, 5.4.2.5
   Glucose-1-phosphate ⇌ D-glucose-6-phosphate  (cytosol)
   Genes: EFR35211.1

Genes: EFR34787.1, EFR33914.1, EFR34578.1, EFR34870.1, EFR35208.1, EFR34696.1, EFR34727.1, EFR35211.1